One subsystem of AGORA2 Escherichia coli ABU 83972, a genome-scale metabolic model of Escherichia coli ABU 83972, version 2.01: 576 reactions and 114 genes.

1. Demand for ATP, Cytosolic
   ATP + H2O -> ADP + H+ + phosphate  (cytosol)
   MetaNetX MNXR892

2. DNA replication
   -> DNA replication  (cytosol)
   Genes: (ECABU_RS07875 or WP_001304419.1) and ECABU_RS02755 and (WP_001281253.1 or ECABU_RS13010) and ECABU_RS00990 and ECABU_RS21660 and (ECABU_RS21090 or WP_001298010.1) and unknown gene and (WP_001244105.1 or WP_000918851.1 or WP_000761774.1 or ECABU_RS17590 or ECABU_RS01790) and (ECABU_RS21105 or WP_000059111.1) and unknown gene and ECABU_RS21100 and unknown gene and ECABU_RS13845 and ECABU_RS17380 and unknown gene and ECABU_RS17295 and ECABU_RS06615 and unknown gene and ECABU_RS23195 and unknown gene and ECABU_RS03445 and unknown gene and ECABU_RS22400

3. Protein biosynthesis
   -> Protein biosynthesis  (cytosol)
   Genes: ECABU_RS21110 and ECABU_RS18325 and ECABU_RS09990 and ECABU_RS04870 and ECABU_RS18725 and ECABU_RS18775 and ECABU_RS18810 and (ECABU_RS23600 or ECABU_RS16015) and ECABU_RS10840 and ECABU_RS18790 and ECABU_RS18040 and unknown gene and ECABU_RS00130 and ECABU_RS00115 and ECABU_RS22690 and ECABU_RS18800 and ECABU_RS23965 and ECABU_RS20515 and ECABU_RS10005 and ECABU_RS17585 and ECABU_RS15000 and ECABU_RS12395 and ECABU_RS20150 and ECABU_RS03010 and ECABU_RS18330 and unknown gene and ECABU_RS18740 and (ECABU_RS01925 or ECABU_RS22405) and ECABU_RS09980 and unknown gene and ECABU_RS18940 and ECABU_RS22695 and ECABU_RS09580 and ECABU_RS18745 and ECABU_RS18715 and ECABU_RS18795 and ECABU_RS18785 and unknown gene and ECABU_RS09975 and ECABU_RS23975 and ECABU_RS18705 and ECABU_RS04695 and ECABU_RS24275 and ECABU_RS13785 and ECABU_RS23980 and ECABU_RS18830 and ECABU_RS18945 and ECABU_RS14735 and ECABU_RS18765 and ECABU_RS01010 and ECABU_RS20145 and (ECABU_RS01920 or ECABU_RS18730) and ECABU_RS18815 and ECABU_RS18820 and ECABU_RS18760 and ECABU_RS18755 and ECABU_RS20510 and ECABU_RS22700 and ECABU_RS18145 and ECABU_RS06565 and ECABU_RS03455 and (WP_000004425.1 or ECABU_RS18670) and ECABU_RS18840 and ECABU_RS09995 and ECABU_RS18770 and ECABU_RS19135 and ECABU_RS18805 and ECABU_RS00915 and ECABU_RS10790 and ECABU_RS18835 and ECABU_RS18750 and ECABU_RS14720 and ECABU_RS18825 and ECABU_RS14275 and ECABU_RS18720 and ECABU_RS18140 and ECABU_RS18780

4. RNA transcription
   -> RNA transcription  (cytosol)
   Genes: ECABU_RS14725 and (ECABU_RS17595 or WP_000437380.1) and ECABU_RS14520 and (ECABU_RS21115 or WP_000239730.1) and unknown gene and ECABU_RS17540 and ECABU_RS13460 and ECABU_RS22710 and (ECABU_RS18060 or WP_001031057.1) and ECABU_RS18710 and unknown gene and ECABU_RS22705 and unknown gene

Boundary reactions, cytosol, leaves the system: 4-Hydroxy-benzyl alcohol; 5-deoxyribose; 5-Methylthio-D-ribose; S-Adenosyl-4-methylthio-2-oxobutanoate; glycolaldehyde; Hydroquinone; Sodium; Biotin; 5-Deoxyadenosine; glycine betaine; KDO(2)-lipid IV(A) with laurate; teichuronic acid (GlcA + GalNac, 45 repeating unit); [ThiS protein].

Boundary reactions, cytosol, both ways: 4,5-dihydroxy-2,3-pentanedione; Produced biomass; 5,6-Dimethylbenzimidazole; Sulfur; Thiocarboxy-[ThiS protein].

Boundary reactions, extracellular space, both ways: 1,5-Diaminopentane; 1-hydroxy S-ibuprofen; 1-hydroxy S-ibuprofen-glucuronide; 1-OH-midazolam-glucuronide; 1-OH-midazolam; 2-Dehydro-3-deoxy-D-gluconate; 2-Demethylmenaquinone 8; 2-hydroxy-atorvastatin-acid / ortho-hydroxy-atorvastatin acid; 2-hydroxy-atorvastatin-acyl-glucuronide; 2-hydroxy-atorvastatin-lactone / ortho-hydroxy-atorvastatin lactone; 2-hydroxy-atorvastatin-lactone-glucuronide; 2-hydroxy-S-ibuprofen; 2-hydroxy S-ibuprofen-glucuronide; 2-Hydroxyphenylacetate; 2-Oxobutanoate; 2-Hydroxycarbamazepine; 2-Hydroxy Carbamazepine Glucuronide; 2-Hydroxymetronidazole; 2-Hydroxymetronidazole Glucuronide; L-dopa; 3-hydroxy S-ibuprofen; 3-hydroxy S-ibuprofen-glucuronide; 3-methoxy-acetaminophen; 3-Hydroxycarbamazepine; 3-Hydroxy Carbamazepine Glucuronide; 3-Hydroxydesloratadine; 3-Hydroxydesloratadine Glucuronide; 3-Hydroxy N-Desethylamiodarone (3-Hydroxy_MDEA) (M8); 3-Hydroxy N-Desethylamiodarone Glucuronide (3-Hydroxy_MDEA_Glc) (M15); 3-Hydroxymorphinan; 3-Hydroxymorphinan O-Glucuronide; 4-Aminobutanoate; 4-Aminobenzoate; 4-Dehydroxytempol; 4-Dehydroxytempol 1-O-Glucuronide; 4-OH-midazolam-glucuronide; 4-Hydroxydiclofenac; 4-Hydroxydiclofenac Glucuronide; 4-Hydroxybenzyl Ketoprofen; 4-Hydroxybenzyl Ketoprofen Glucuronide; 4-Hydroxy Levamisole (M1); 4-Hydroxy Levamisole Glucuronide; 4-Hydroxymethamphetamine; 4-Hydroxymethamphetamine Glucuronide; 4-Hydroxypropanolol; 4-Hydroxypropranolol Glucuronide; 4-Hydroxytriazolam; 4-Hydroxy Triazolam Glucuronide; 4-Hydroxyvoriconazole; 4-Hydroxyvoriconazole Glucuronide; 4-OH-midazolam; 5-Aminosalicylic Acid (Mesalamine); 5-Fluorouracil; 5-Methylthioadenosine; 5-Methyltetrahydrofolate; 5-Hydroxy-Sulfapyridine; 5-Hydroxy-Sulfapyridine-O-Glucuronide; 5-hydroxy-fluvastatin; 5-hydroxy-fluvastatin-glucuronide; 6-beta-OH-gliclazide; 6-beta-OH-gliclazide-glucuronide; 6-hydroxy-fluvastatin; 6-hydroxy-fluvastatin-glucuronide; 7-beta-OH-gliclazide; 7-beta-OH-gliclazide-glucuronide; 7-Dehydrochenodeoxycholate; 3alpha,12alpha-Dihydroxy-7-oxo-5beta-cholanate; 7-hydroxy-Efavirenz; 7-hydroxy-Efavirenz Glucuronide; 8,14-Dihydroxyefavirenz; 8,14-Dihydroxyefavirenz Glucuronide; 8-hydroxy-Efavirenz; 8-hydroxy-Efavirenz Glucuronide; chenodeoxycholate; L-cysteate(1-); N-Hydroxylated Phenacetin; N-Hydroxylated Phenacetin Glucuronide; R-6-Hydroxywarfarin; R-6-Hydroxywarfarin Glucuronate; R-7-Hydroxywarfarin; R-7-Hydroxy Warfarin Glucuronate; R-8-Hydroxywarfarin; R-8-Hydroxywarfarin Glucuronate; S-4-Hydroxywarfarin; S-4-Hydroxywarfarin Glucuronate; S-6-Hydroxywarfarin; S-6-Hydroxywarfarin Glucuronate; Acetate; N-Acetyl-5-Aminosalicylic Acid; Acetyl 4-Aminobenzoylglycine; Acetyl 4-Aminobenzoylglycine Glucuronide; Acetoacetate; Acetaldehyde; N-acetyl-D-glucosamine; N-Acetylisoniazid; acetaminophen/ paracetamol; Acetaminophen Glucuronide; Acetaminophen glucuronide; Adenosine; Adenosylcobalamin; 2-Oxoglutarate; D-alanine; L-alanine; L-alanyl-L-aspartate; L-alanyl-L-glutamine; L-alanyl-L-glutamate; L-alanylglycine; L-alanyl-L-histidine; L-alanyl-L-leucine; L-alanyl-L-threonine; Allantoin; 4-Hydroxyalprazolam; 4-Hydroxyalprazolam Glucuronide; Alpha-Hydroxyalprazolam; Alpha-Hydroxyalprazolam Glucuronide; Desmethylalfentanil (AM14); Desmethylalfentanil Glucuronide (AM14 Glucuronide); AM1c (cyclosporine); AM1c-glucuronide (cyclosporine); N-(4-Hydroxyphenyl)Propanamide (AM5); N-(4-Hydroxyphenyl)Propanamide Glucuronide (AM5 Glucuronide); Desmethylnoralfentanil (AM6); Desmethylnoralfentanil Glucuronide (AM6 Glucuronide); Amiodarone; Carboxylamiodarone (M12); Carboxylamiodarone Glucuronide (M19); Amiodarone Glucuronide (M16); 4-Aminobenzoylglycine; 4-Aminobenzoylglycine Glucuronide; Oxidation Product Of M3 M6; Amantadine M6 Glucuronide; L-arabinose; Arbutin; L-arginine; L-asparagine; L-aspartate; atorvastatin-acid; atorvastatin-acyl-glucuronide / G2; atorvastatin-ether-glucuronide -G1; atorvastatin-lactone; atorvastatin-lactone-ether-glucuronide / G3; (Bis-(P-Hydroxyphenyl)-Pyridyl-2-Methane; Bis-(P-Hydroxy-Phenyl)-Pyridyl-2-Methane Glucuronide; BILR 355; BILR M10; BILR M12; BILR M14; BILR M15; BILR M16; BILR M7.

Boundary reactions, extracellular space, both ways: Bosentan; Bosentan Glucuronide; Biotin; Butyrate; butanesulfonate; benzoate; Benzoic Acid Glucuronide; Benzamide; calcium(2+); S-carboxy ibuprofen; S-carboxy ibuprofen glucuronide; Cob(I)alamin; Cob(II)alamin; Carbamazepine; Carbamazepine Glucuronide; Cadmium; CD6168; CD6168 Glucuronide; cellobiose; L-cysteinylglycine; Chloramphenicol; Chloramphenicol 3-Glucuronide; Choline; Cholate; Citrate; Chloride; Celecoxib; Carboxycelecoxib; Carboxycelecoxib Glucuronide; Celecoxib Glucuronide; Clopidogrel Carboxylic Acid; Clopidogrel Acyl-Beta-D-Glucuronide; Carbon dioxide; Co2+; L-Carnitine; cerivastatin-M1; cerivastatin-M23; cytosine; crotonobetaine; Cu2+; cerivastatin-M1-glucuronide; cerivastatin-M23-glucuronide; Cytidine; Deaminated Amiodarone (M5); Deaminated Amiodarone Glucuronide (M14); 2-deoxyadenosine; Diclofenac; Diclofenac Acyl Glucuronide; deoxycholic acid; Deoxycytidine; Di-N-Desethylamiodarone (DDEA); Di-N-Desethylamiodarone Glucuronide Conjugate (DDEA_Glc); Desmethylastemizole; Desmethylastemozole Glucuronide; Gemcitabine; 2,2-Difluorodeoxyuridine; glycochenodeoxycholate; Deoxyguanosine; 5,6-Dihydro-5-fluorouracil; Digoxin; Digoxin 16-Glucuronide; Deoxyinosine; Deleobuvir; Deleobuvir Glucuronide; Dimethylamine; Dimethyl sulfide; Dimethyl sulfoxide; 5-O-Desmethyl Donepezil; 6-O-Desmethyldonepezil; Donepezil Metabolite M11; Donepezil Metabolite M12; Donepezil Metabolite M13; Donepezil Metabolite M14; Donepezil Metabolite M9; Etravarine Dihydroxylated (M4, M5, M6); Etravarine Dihydroxylated Glucuronide; Dihydroxyvoriconazole; Dihydroxyvoriconazole Glucuronide; Dopamine; 2-deoxy-D-ribose; Deoxyuridine; Dextrorphan; Dextrorphan O-Glucuronide; Efavirenz; Efavirenz Glucuronide; Eltrombopag; Eltrombopag Glucuronide (M2); Eltrombopag M3 (Glucuronide Conjugate); Eltrombopag M4 (Glucuronide Conjugate); Estradiol c; 17beta-estradiol 3-glucosiduronic acid; Estriol c; 16-Glucuronide-estriol; Estrone cytosol; estrone 3-glucosiduronic acid; Ethanolamine; ethanesulfonate; Ethanol; Ezetimibe; Ezetimibe Glucuronide; formaldehyde; 5-Fluorocytosine; Fe2+; Fe3+; Ferrichrome; Folate; Formate; D-Fructose; D-Fructuronate; L-Fucose 1-phosphate; Fumarate; fluvastatin; fluvstatin-glucuronide; des-isopropyl-dihydro-fluvastatin-tetranor; des-isopropyl-dihydro-fluvastatin-tetranor-glucuronide; D-Glucose 6-phosphate; D-Galactose; D-Galactarate; D-Galactonate; galactitol; D-Galacturonate; D-Glucosamine; gamma-butyrobetaine; glycocholate; glucuronide-conjugate of 3-methoxy-acetaminophen; D-glucose; D-gluconate; D-glucarate(2-); D-glucuronate; L-glutamine; Galantamine; Galantamine Glucuronide; L-glutamate; Glycine; Glycyl-L-asparagine; Glycyl-L-aspartate; glycine betaine; Glycerol; Glycerol 3-phosphate; glycolate; Gly-Cys; Glycyl-L-glutamine; Glycyl-L-glutamate; Glycylleucine; Glycyl-L-methionine; Glycylphenylalanine; Glycylproline; Glycyl-L-tyrosine; Gemfibrozil; Gemfibrozil 1-O-Beta-Glucuronide.

Boundary reactions, extracellular space, both ways: Gemfibrozil M1 (4-Ring Hydroxylated Metabolite); Gemfibrozil M2 (Benzyl Alcohol Metabolite); Gemfibrozil M3 (Benzoic Acid Metabolite); M3 Glucuronide; M2 Glucuronide; M1 Glucuronide; Guanosine; glucuronide-thiomethyl-acetaminophen conjugate; proton; Hydrogen; Water; Hexadecanoate (n-C16:0); hexanesulfonate; Hg2+; L-histidine; Hesperetin; Hesperetin 3,7-Diglucuronide; Hesperetin 3-O-Glucuronide (Aglycone Of Hesperidin); Hesperetin 3-O-Sulfate; Hesperetin 3-O-Glucuronide 7-Sulfate; Hesperetin 7-O-Glucuronide (Aglycone Of Hesperidin); Hesperetin 7-O-Sulfate; Hesperetin 7-O-Glucuronide 3-Sulfate; Hypoxanthine; ibuprofen-S; ibuprofen acyl glucuronide; L-Idonate; L-isoleucine; Indomethacin; Indomethacin Glucuronide; indole-3-acetate; Indole; Inosine; Indinavir; Indanyl Glucuronide M1; Isethionic acid; Isoniazid; Isosorbide 5-Mononitrate; Isosorbide 5-Mononitrate 2-Beta-D-Glucuronide; potassium; Ketoprofen (2-(3-Benzoylphenyl)Propionic Acid); Ketoprofen Glucuronide; D-lactate; L-lactate; Lactulose; Lactose; L-leucine; Losartan-E3174/ losartan-M6; Losartan; Losartan-N1-glucuronide; Losartan-M4 (glucuronide derivative); Losartan-N2-glucuronide / Losartan-M7; L-lysine; L-malate; Maltose; Maltohexaose; maltotriose; D-Mannose; D-Mannose 6-phosphate; mannotriose (beta-1,4); Midazolam; Midazolam Glucuronide; Midazolam-Glucuronide; methanol; D-Methionine; L-methionine; L-methionyl-L-alanine; L-methionine-R-sulfoxide; L-Methionine Sulfoxide; magnesium; Misonidazole; Misonidazole Glucuronide; Mn2+; D-Mannitol; 3-(n-Morpholino)Propanesulfonic Acid; Menaquinone 7; Menaquinone 8; Morphine; Morphine 3-Glucuronide; Morphine 6-Glucuronide; methanesulfonate; Metronidazole; Metronidazole Beta-D-Glucuronide; Sodium; Nicotinate; Nicotinamide; Ammonium; NMN; Nitrite; Nitrate; Nisoldipine (M5); Nisoldipine (M5) Glucuronide; Norverapamil; Norverapamil Glucuronide; O2; octadecanoate (n-C18:0); O-Desmethylepigalantamine; O-Desmethylepigalantamine Glucuronide; O-Desmethylgalantamine; O-Desmethylgalantamine Glucuronide; Etravarine Monohydroxylated (M1, M2, M3); Etravarine Monohydroxylated Glucuronide (M7); P-Hydroxyphenobarbital; Phenobarbital O-Glucuronide; Ornithine; oxalate(2-); phenylacetate; Lead; p-Cresol; L-phenylalanine; Protoheme; p-hydroxyphenylpropionic acid; 3-(3-Hydroxyphenyl)Propionate Glucuronide; Phenacetin Glucuronide; hydrogenphosphate; Pimelate; (R)-Pantothenate; Propionate; Diphosphate; Phenylpropanoate; L-proline; Probenecid; Probenecid Acyl Beta-D-Glucuronide; Prontosil; Prontosil Glucuronide; Propranolol; Propranolol Glucuronide; Paroxetine Mi; Paroxetine Mii; Paroxetine Mii Glucuronide; Paroxetine Mi Glucuronide; Putrescine; pitavastatin; pitavastatin-glucuronide; pravastatin; pravastatin glucuronide; Pyridoxamine; Pyridoxal; Pyridoxine; R406; Lactam N-Glucuronide Of R406; R529; Glucuronide R529; R788 (Fostamatinib); Regorafenib; regorafenib-N-ß-glucuronide; Repaglinide; Repaglinide Acyl-Beta-D-Glucuronide; D-ribose; Riboflavin.

Boundary reactions, extracellular space, both ways: L-Rhamnose; SKF 104557 (N-Despropyl Ropinirole); SKF 104557 Carbamyl Glucuronide; SKF 96990; SKF 96990 Glucuronide; Hydroxy Ropinirole; SKF 89124 Glucuronide; rosuvastatin; rosuvastatin-glucuronide; Salicin; Sb-611855 (Intermediate Of M3); Sb_Y (Intermediate Of M4); D-glucitol; SCH 488128; SCH 57871; SCH 57871 Glucuronide; selenate; selenite; D-serine; L-serine; Nw 1689 (N-Dealkylated Safinamide); Nw 1689 Acyl Glucuronide; Sulfathiazole; Sulfathiazole Glucuronide; Siroheme; simvastatin-acyl-glucuronide; 2-Sulfamoylacetylphenol; 2-Sulfamoylacetylphenol Glucuronide; simvastatin dihydroxy acid form; SN-38; SN38 glucuronide; sulfate; Spermidine; Sulfinpyrazone; Sulfinpyrazone Glucuronide; Sulfinpyrazone Sulfone; Sulfinpyrazone Sulfone Glucuronide; Sitagliptin; Sitagliptin M3 (Ether Glucuronide Conjugate Of A Hydroxylated Derivative); Sitagliptin M4 (N-Carbomyl Glucuronide Conjugate); Stachyose; Succinate; Sucrose; sulfoacetate; D-Tagaturonate; N-(2-Methyl-3-Chlorophenyl)-Anthranilic Acid; Taurine; taurocholate; taurochenodeoxycholate; Taurodeoxycholic acid; Troglitazone; Troglitazone Glucuronide; 5,6,7,8-Tetrahydrofolate; Thiamin; L-threonine; thiomethyl-sulphoxide-conjugate-acetaminophen; Thymidine; Tolfenamic Acid; Tolfenamic Acid 1A; Tolfenamic Acid 1B; Tolfenamic Acid 1X; Tolfenamic Acid 2; Tolfenamic Acid 2A; Tolfenamic Acid 3; Tolfenamic Acid 4; N-(2-Hydroxymethyl-3-Chlorophenyl)-Anthranilic Acid; N-(2-Hydroxymethyl-3-Chloro-4-Hydroxyphenyl)-Anthranilic Acid; N-(2-Formyl-3-Chlorophenyl) Anthranilic Acid; N-(2-Methyl-3- Chloro-4-Hydroxyphenyl)-Anthranilic Acid; Tolfenamic Acid M4A; N-(2-Methyl-3-Chloro-5-Hydroxyphenyl)-Anthranilic Acid; Tolfenamic Acid M5A; Tolfenamic Acid M5B; N-(2-Carboxy-3-Chlorophenyl)-Anthranilic Acid; N-(2-Methyl-3-Chloro-4-Metoxyphenyl)-Anthranilic Acid; Telmisartan; Telmisartan Glucuronide; trimethylamine; thiomethyl-conjugate-acetaminophen; Trimethylamine N-oxide; Tolcapone; Tolcapone N-Acetyl Amino Metabolite; Tolcapone N-Acetyl Amino Glucuronide; Tolcapone Amine Derivative; Tolcapone Amine Glucuronide; Tolcapone 3-Beta-D-Glucuronide; Tempol 1-O-Glucuronide And 4-O-Glucoside; Tempol 4-O-Glucoside; Tempol 4-O-Glucuronide; Tempol Hydroxylamine; Trehalose; L-tryptophan; thiomethyl-sulphoxide-acetaminophen-glucuronide; thiosulfate(2-); tetradecanoate (n-C14:0); L-tyrosine; uracil; Urea; Uridine; L-valine; Xanthine; xanthosine; aldehydo-D-xylose; Zinc.

Subsystem: Exchange/demand reaction